Galactose metabolism in Lactococcus lactis subsp. lactis Il1403
Subsystem of AGORA 1.03 Lactococcus lactis subsp. lactis Il1403, a genome-scale metabolic model of Lactococcus lactis subsp. lactis Il1403. It holds 7 reactions and 8 genes.

1. 2-dehydro-3-deoxy-6-phosphogalactonate aldolase, EC 4.1.2.21, 4.1.2.55
   2-Dehydro-3-deoxy-D-galactonate 6-phosphate <=> Glyceraldehyde 3-phosphate + pyruvate  (cytosol)
   Genes: g.613.peg.17

2. b-galactosidase, EC 3.2.1.108, 3.2.1.23
   H2O + Lactose => D-Galactose + D-glucose  (cytosol)
   Genes: g.613.peg.1298 or g.613.peg.1298

3. Galactokinase
   ATP + D-Galactose => ADP + (2R,3R,4S,5R,6R)-3,4,5-trihydroxy-6-(hydroxymethyl)oxan-2-yl phosphate + H+  (cytosol)
   Genes: g.613.peg.1163

4. Galactose-1-Phosphate Uridylyltransferase, EC 2.7.7.10, 2.7.7.64
   (2R,3R,4S,5R,6R)-3,4,5-trihydroxy-6-(hydroxymethyl)oxan-2-yl phosphate + H+ + UTP <=> Diphosphate + UDP-D-galactose(2-)  (cytosol)
   Genes: g.613.peg.1042 or g.613.peg.2267

5. UDPglucose 4-Epimerase, EC 5.1.3.2
   UDPglucose <=> UDP-D-galactose(2-)  (cytosol)
   Genes: g.613.peg.1332 or g.613.peg.1675

6. UDPglucose-Hexose-1-Phosphate Uridylyltransferase, EC 2.7.7.12
   (2R,3R,4S,5R,6R)-3,4,5-trihydroxy-6-(hydroxymethyl)oxan-2-yl phosphate + UDPglucose <=> D-Glucose 1-phosphate + UDP-D-galactose(2-)  (cytosol)

7. UTP-Glucose-1-Phosphate Uridylyltransferase
   D-Glucose 1-phosphate + H+ + UTP <=> Diphosphate + UDPglucose  (cytosol)
   Genes: g.613.peg.410